One subsystem of EMBL GEMs Lascolabacillus massiliensis SIT8, a genome-scale metabolic model of Lascolabacillus massiliensis SIT8: 52 reactions and 31 genes.
The model file names no subsystems; reactions are grouped by the subsystem or pathway that their identifiers have in BiGG, VMH, KEGG or MetaCyc, so a group may be only a fragment of its pathway.

1. L arabinitol transport via passive diffusion
   L Arabinitol [extracellular space] <-> L Arabinitol [cytosol]

2. Adenosine transport in via proton symport
   Adenosine [extracellular space] + H+ [extracellular space] -> Adenosine [cytosol] + H+ [cytosol]
   Genes: WP_053825885.1

3. L-arabinose transport via proton symport
   L-Arabinose [extracellular space] + H+ [extracellular space] <-> L-Arabinose [cytosol] + H+ [cytosol]
   Genes: WP_053826658.1

4. L aspartate reversible transport via proton symport
   L-Aspartate [extracellular space] + H+ [extracellular space] <-> L-Aspartate [cytosol] + H+ [cytosol]
   Genes: WP_045089362.1

5. Calcium efflux  via ABC system, EC 3.6.3, 3.6.3.8
   ATP [cytosol] + Calcium [cytosol] + H2O [cytosol] -> ADP [cytosol] + H+ [cytosol] + Phosphate [cytosol] + Calcium [extracellular space]
   Genes: WP_053825989.1

6. Cadmium transport out via ABC system, EC 3.6.3.46
   ATP [cytosol] + Cadmium [cytosol] + H2O [cytosol] -> ADP [cytosol] + H+ [cytosol] + Phosphate [cytosol] + Cadmium [extracellular space]
   Genes: WP_053826076.1 or WP_053826330.1

7. Cadminum transport out via antiport
   Cadmium [cytosol] + H+ [extracellular space] + Potassium [extracellular space] -> H+ [cytosol] + Potassium [cytosol] + Cadmium [extracellular space]
   Genes: WP_053826494.1

8. Choline sulfate transport in via ABC system
   ATP [cytosol] + H2O [cytosol] + Choline sulfate [extracellular space] -> ADP [cytosol] + H+ [cytosol] + Phosphate [cytosol] + Choline sulfate [cytosol]

9. Citrate transport in via Ni complex
   Citrate [extracellular space] + H+ [extracellular space] + Nickel [extracellular space] -> Citrate [cytosol] + H+ [cytosol] + Nickel [cytosol]

10. Cobalt (Co+2) transport via diffusion (extracellular to cytoplasm)
   Co2+ [cytosol] <-> Co2+ [extracellular space]
   Genes: WP_045089785.1

11. Chromate transport out via proton antiport
   H+ [extracellular space] + Chromate [cytosol] -> H+ [cytosol] + Chromate [extracellular space]
   Genes: WP_045089372.1

12. Copper export via ATPase, EC 3.6.3.4
   ATP [cytosol] + Cu2+ [cytosol] + H2O [cytosol] -> ADP [cytosol] + H+ [cytosol] + Phosphate [cytosol] + Cu2+ [extracellular space]
   Genes: WP_074010763.1

13. Cys Gly transport in via symport
   Cys-Gly [extracellular space] + H+ [extracellular space] -> Cys-Gly [cytosol] + H+ [cytosol]

14. Cytidine transport in via proton symport
   Cytidine [extracellular space] + H+ [extracellular space] -> Cytidine [cytosol] + H+ [cytosol]
   Genes: WP_053825885.1

15. Diacetyl transport out via proton antiport
   H+ [extracellular space] + Diacetyl [cytosol] -> H+ [cytosol] + Diacetyl [extracellular space]

16. Dodecanoate transport via proton symport
   Dodecanoate (n-C12:0) [periplasm] + H+ [periplasm] -> Dodecanoate (n-C12:0) [cytosol] + H+ [cytosol]

17. Iron (II) transport via ABC system
   ATP [cytosol] + H2O [cytosol] + Fe2+ [extracellular space] -> ADP [cytosol] + Fe2+ [cytosol] + H+ [cytosol] + Phosphate [cytosol]
   Genes: WP_045090628.1 or WP_053826908.1

18. Iron  III  dicitrate transport via ABC system
   ATP [cytosol] + H2O [cytosol] + 2 Citrate [extracellular space] + Fe3+ [extracellular space] -> ADP [cytosol] + 2 Citrate [cytosol] + Fe3+ [cytosol] + H+ [cytosol] + Phosphate [cytosol]
   Genes: WP_045088942.1

19. Formate transport in via proton symport
   Formate [extracellular space] + H+ [extracellular space] -> Formate [cytosol] + H+ [cytosol]
   Genes: WP_053826642.1

20. D galactose transport in via proton symport
   D-Galactose [extracellular space] + H+ [extracellular space] -> D-Galactose [cytosol] + H+ [cytosol]
   Genes: WP_053826270.1

21. Galactitol transport via PEP:Pyr PTS
   Phosphoenolpyruvate [cytosol] + Galactitol [extracellular space] -> Galactitol 1-phosphate [cytosol] + Pyruvate [cytosol]

22. D-galacturonate transport via proton symport, reversible
   D-Galacturonate [extracellular space] + H+ [extracellular space] <-> D-Galacturonate [cytosol] + H+ [cytosol]
   Genes: WP_082331591.1

23. D gluconate transport via proton symport
   H+ [extracellular space] + D Gluconate [extracellular space] -> H+ [cytosol] + D Gluconate [cytosol]
   Genes: WP_053826926.1

24. D-gluconate transport via proton symport, reversible
   D-Gluconate [extracellular space] + H+ [extracellular space] <-> D-Gluconate [cytosol] + H+ [cytosol]
   Genes: WP_053826926.1

25. D-glucuronate transport via proton symport, reversible
   D-Glucuronate [extracellular space] + H+ [extracellular space] <-> D-Glucuronate [cytosol] + H+ [cytosol]
   Genes: WP_082331591.1

26. Glucan transport via ATP transporter
   ATP [cytosol] + H2O [cytosol] + Beta-1,3/1,4-glucan (Barley, n=6, Glc beta1->3,4 Glc) [extracellular space] -> ADP [cytosol] + H+ [cytosol] + Phosphate [cytosol] + Beta-1,3/1,4-glucan (Barley, n=6, Glc beta1->3,4 Glc) [cytosol]

27. Glucan transport via ATP transporter
   ATP [cytosol] + H2O [cytosol] + Beta-1,3/1,4-glucan (Barley, n=4, Glc beta1->3,4 Glc) [extracellular space] -> ADP [cytosol] + H+ [cytosol] + Phosphate [cytosol] + Beta-1,3/1,4-glucan (Barley, n=4, Glc beta1->3,4 Glc) [cytosol]

28. L glutamate transport via proton symport  reversible
   L-Glutamate [extracellular space] + H+ [extracellular space] <-> L-Glutamate [cytosol] + H+ [cytosol]
   Genes: WP_045089362.1

29. Na+/glutamate symport
   L-Glutamate [extracellular space] + Sodium [extracellular space] -> L-Glutamate [cytosol] + Sodium [cytosol]
   Genes: WP_045089362.1

30. Hexadecanoate transport via proton symport
   H+ [periplasm] + Hexadecanoate (n-C16:0) [periplasm] -> H+ [cytosol] + Hexadecanoate (n-C16:0) [cytosol]
   Genes: WP_053826406.1

31. Inosine transport in via proton symport
   H+ [extracellular space] + Inosine [extracellular space] -> H+ [cytosol] + Inosine [cytosol]
   Genes: WP_053825885.1

32. Laminoribiose transport via ABC-transporter
   ATP [cytosol] + H2O [cytosol] + Laminaribiose [extracellular space] -> ADP [cytosol] + H+ [cytosol] + Phosphate [cytosol] + Laminaribiose [cytosol]

33. Malate HNa lactate antiporter
   L-Lactate [cytosol] + Sodium [cytosol] + 2 H+ [extracellular space] + L-Malate [extracellular space] -> 2 H+ [cytosol] + L-Malate [cytosol] + L-Lactate [extracellular space] + Sodium [extracellular space]

34. Mannotetraose transport via ABC transporter
   ATP [cytosol] + H2O [cytosol] + Mannotetraose [extracellular space] -> ADP [cytosol] + H+ [cytosol] + Phosphate [cytosol] + Mannotetraose [cytosol]

35. Magnesium transport in/out via permease (no H+)
   Magnesium [extracellular space] -> Magnesium [cytosol]
   Genes: WP_045088780.1 or WP_045089785.1

36. Manganese transport via ABC system, EC 3.6.3.35
   ATP [cytosol] + H2O [cytosol] + Mn2+ [extracellular space] -> ADP [cytosol] + H+ [cytosol] + Mn2+ [cytosol] + Phosphate [cytosol]
   Genes: WP_053825916.1 and WP_053825917.1 and WP_053827132.1

37. Sodium proton antiporter (H:NA is 2)
   Sodium [cytosol] + 2 H+ [extracellular space] -> 2 H+ [cytosol] + Sodium [extracellular space]
   Genes: WP_053827205.1

38. O-antigen unit (O5) translocase
   H+ [periplasm] + Undecaprenyl diphosphate galactose-rhamnose-mannose-abequose-acetyl [cytosol] -> H+ [cytosol] + Undecaprenyl diphosphate galactose-rhamnose-mannose-abequose-acetyl [periplasm]

39. O-antigen unit (O5) translocase
   Undecaprenyl diphosphate galactose-rhamnose-mannose-abequose-acetyl [periplasm] -> Undecaprenyl diphosphate galactose-rhamnose-mannose-abequose-acetyl [extracellular space]

40. Octadecanoate transport via proton symport
   H+ [periplasm] + Octadecanoate (n-C18:0) [periplasm] -> H+ [cytosol] + Octadecanoate (n-C18:0) [cytosol]

41. Octadecenoate transport via proton symport
   H+ [periplasm] + Octadecenoate (n-C18:1) [periplasm] -> H+ [cytosol] + Octadecenoate (n-C18:1) [cytosol]

42. Inorganic diphosphatase (sodium translocation)
   H2O [cytosol] + Sodium [cytosol] + Diphosphate [cytosol] -> H+ [cytosol] + 2 Phosphate [cytosol] + Sodium [extracellular space]
   Genes: WP_053825950.1

43. Ferredoxin:NAD oxidoreductase ( 2 protons traslocation)
   3 H+ [cytosol] + NAD+ [cytosol] + Ferredoxin (reduced form 4:2) [cytosol] -> NADH [cytosol] + 2 H+ [extracellular space] + Ferredoxin (oxidized form 4:2) [cytosol]
   Genes: WP_045090098.1 and WP_045090099.1 and WP_045090100.1 and WP_045090101.1 and WP_053825983.1 and WP_053825984.1

44. Sulfate transport in via proton symport
   H+ [extracellular space] + Sulfate [extracellular space] -> H+ [cytosol] + Sulfate [cytosol]
   Genes: WP_053827183.1

45. Thymidine transport in via proton symport
   H+ [extracellular space] + Thymidine [extracellular space] -> H+ [cytosol] + Thymidine [cytosol]
   Genes: WP_053825885.1

46. Trehalose transport via PEP:Pyr PTS, EC 2.7.1.69
   Phosphoenolpyruvate [cytosol] + Trehalose [extracellular space] -> Pyruvate [cytosol] + Alpha,alpha'-Trehalose 6-phosphate [cytosol]

47. Tetradecanoate transport via proton symport
   H+ [periplasm] + Tetradecanoate (n-C14:0) [periplasm] -> H+ [cytosol] + Tetradecanoate (n-C14:0) [cytosol]

48. Xylotriose ABC transport
   ATP [cytosol] + H2O [cytosol] + Xylotriose [extracellular space] -> ADP [cytosol] + H+ [cytosol] + Phosphate [cytosol] + Xylotriose [cytosol]

49. Oligo-xylan ABC transport
   ATP [cytosol] + H2O [cytosol] + Xylan (4 backbone units, 1 glcur side chain) [extracellular space] -> ADP [cytosol] + H+ [cytosol] + Phosphate [cytosol] + Xylan (4 backbone units, 1 glcur side chain) [cytosol]

50. Xylobiose ABC transport
   ATP [cytosol] + H2O [cytosol] + Xylobiose [extracellular space] -> ADP [cytosol] + H+ [cytosol] + Phosphate [cytosol] + Xylobiose [cytosol]

51. Zinc transport out via antiport
   Zinc [cytosol] + H+ [extracellular space] + Potassium [extracellular space] -> H+ [cytosol] + Potassium [cytosol] + Zinc [extracellular space]
   Genes: WP_053826494.1

52. Zinc transport via ABC system, EC 3.6.3.5
   ATP [cytosol] + H2O [cytosol] + Zinc [extracellular space] -> ADP [cytosol] + H+ [cytosol] + Phosphate [cytosol] + Zinc [cytosol]
   Genes: WP_053825916.1 and WP_053825917.1 and WP_053827132.1

Genes: WP_053825885.1, WP_053826658.1, WP_045089362.1, WP_053825989.1, WP_053826076.1, WP_053826330.1, WP_053826494.1, WP_045089785.1, WP_045089372.1, WP_074010763.1, WP_045090628.1, WP_053826908.1, WP_045088942.1, WP_053826642.1, WP_053826270.1, WP_082331591.1, WP_053826926.1, WP_053826406.1, WP_045088780.1, WP_053825916.1, WP_053825917.1, WP_053827132.1, WP_053827205.1, WP_053825950.1, WP_045090098.1, WP_045090099.1, WP_045090100.1, WP_045090101.1, WP_053825983.1, WP_053825984.1, WP_053827183.1

Subsystem: Transport